D-Amino acid metabolism - Pseudomonas aeruginosa DK2
KEGG pathway pdk00470
Organism: Pseudomonas aeruginosa DK2 (Prokaryotes > Bacteria > other Gammaproteobacteria > Pseudomonas)
Derived from the reference map by orthology, which does not show that the pathway is active here.
Class: Metabolism > Metabolism of other amino acids

[Hydroxyproline degradation, trans-4-hydroxy-L-proline => 2-oxoglutarate (module M00948, complete in this genome)]
(1) Hydroxyproline <=> cis-4-Hydroxy-D-proline (R03296, EC 5.1.1.8). Catalysed by 4-hydroxyproline epimerase: PADK2_19305.
(2) cis-4-Hydroxy-D-proline => 1-Pyrroline-4-hydroxy-2-carboxylate. cis-4-Hydroxy-D-proline + Acceptor <=> 1-Pyrroline-4-hydroxy-2-carboxylate + Reduced acceptor (R11428, EC 1.5.99.-). Catalysed by D-hydroxyproline dehydrogenase subunit beta: PADK2_19310; D-hydroxyproline dehydrogenase subunit alpha: PADK2_19320; D-hydroxyproline dehydrogenase subunit gamma: PADK2_19315.
(3) 1-Pyrroline-4-hydroxy-2-carboxylate => 2,5-Dioxopentanoate. 1-Pyrroline-4-hydroxy-2-carboxylate + H2O <=> 2,5-Dioxopentanoate + Ammonia (R02280, EC 3.5.4.22). Catalysed by 1-pyrroline-4-hydroxy-2-carboxylate deaminase: PADK2_19380.
(4) 2,5-Dioxopentanoate => 2-Oxoglutarate. 2,5-Dioxopentanoate + NADP+ + H2O <=> 2-Oxoglutarate + NADPH + H+ (R00264, EC 1.2.1.26). Catalysed by 2,5-dioxopentanoate dehydrogenase: PADK2_14570, PADK2_19385.

[D-Arginine racemization, D-arginine => L-arginine (module M00947, complete in this genome)]
(1) D-Arginine => 5-Guanidino-2-oxopentanoate. D-Arginine + Acceptor + H2O <=> 5-Guanidino-2-oxopentanoate + Ammonia + Reduced acceptor (R11018, EC 1.4.99.6). Catalysed by D-arginine dehydrogenase: PADK2_05000.
(2) 5-Guanidino-2-oxopentanoate => L-Arginine. 5-Guanidino-2-oxopentanoate + NADH + H+ + Ammonia <=> L-Arginine + NAD+ + H2O (R11031, EC 1.4.1.25). Catalysed by L-arginine dehydrogenase: PADK2_05005. Alternatively: 5-Guanidino-2-oxopentanoate + NADPH + H+ + Ammonia <=> L-Arginine + NADP+ + H2O (R11032, EC 1.4.1.25). Catalysed by L-arginine dehydrogenase: PADK2_05005.

[Staphylopine biosynthesis, L-histidine => staphylopine (module M00949, partly present)]
(1) L-Histidine <=> D-Histidine. Reaction R12313. No gene is listed for this step.
(2) D-Histidine => (2S)-2-Amino-4-{[(1R)-1-carboxy-2-(1H-imidazol-4-yl)ethyl]amino}butanoate. S-Adenosyl-L-methionine + D-Histidine <=> (2S)-2-Amino-4-{[(1R)-1-carboxy-2-(1H-imidazol-4-yl)ethyl]amino}butanoate + 5'-Methylthioadenosine (R12341, EC 2.5.1.152). Catalysed by histidine 2-aminobutanoyltransferase: PADK2_25665.
(3) (2S)-2-Amino-4-{[(1R)-1-carboxy-2-(1H-imidazol-4-yl)ethyl]amino}butanoate => Staphylopine. Staphylopine + NADP+ + H2O <=> (2S)-2-Amino-4-{[(1R)-1-carboxy-2-(1H-imidazol-4-yl)ethyl]amino}butanoate + Pyruvate + NADPH + H+ (R12237, EC 1.5.1.52). Catalysed by staphylopine/pseudopaline/yersinopine dehydrogenase: PADK2_25660.

[Further reactions]
  L-Alanine <=> D-Alanine (R00401, EC 5.1.1.1). Catalysed by alanine racemase: PADK2_26140, dadX (PADK2_28245).
  D-Alanine => D-Alanyl-D-alanine. ATP + 2 D-Alanine <=> ADP + Orthophosphate + D-Alanyl-D-alanine (R01150, EC 6.3.2.4). Catalysed by D-alanine-D-alanine ligase: ddl (PADK2_22980).
  D-Glutamine => D-Glutamate. D-Glutamine + H2O <=> D-Glutamate + Ammonia (R01579, EC 3.5.1.2, 3.5.1.38). Catalysed by glutaminase: PADK2_17520; glutamin-(asparagin-)ase: PADK2_18955.
  D-Glutamate => UDP-N-acetylmuramoyl-L-alanyl-D-glutamate. ATP + UDP-N-acetylmuramoyl-L-alanine + D-Glutamate <=> ADP + Orthophosphate + UDP-N-acetylmuramoyl-L-alanyl-D-glutamate (R02783, EC 6.3.2.9). Catalysed by UDP-N-acetylmuramoylalanine--D-glutamate ligase: murD (PADK2_23000).
  L-Glutamate <=> D-Glutamate (R00260, EC 5.1.1.3). Catalysed by glutamate racemase: PADK2_24765.
  D-Serine <=> Pyruvate. D-Serine <=> Pyruvate + Ammonia (R00221, EC 4.3.1.18). Catalysed by D-serine dehydratase: PADK2_07485.
  D-Phenylalanine => Phenylpyruvate. D-Phenylalanine + H2O + Quinone <=> Phenylpyruvate + Ammonia + Hydroquinone (R01374, EC 1.4.5.1). Catalysed by D-amino-acid dehydrogenase: PADK2_26915, PADK2_28255.
  LL-2,6-Diaminoheptanedioate <=> meso-2,6-Diaminoheptanedioate (R02735, EC 5.1.1.7). Catalysed by diaminopimelate epimerase: dapF (PADK2_27925).
  meso-2,6-Diaminoheptanedioate => L-Lysine. meso-2,6-Diaminoheptanedioate <=> L-Lysine + CO2 (R00451, EC 4.1.1.20). Catalysed by diaminopimelate decarboxylase: PADK2_27920.
  Pseudopaline + NADP+ + H2O <=> N-[(3S)-3-Amino-3-carboxypropyl]-L-histidine + 2-Oxoglutarate + NADPH + H+ (R13703). Catalysed by staphylopine/pseudopaline/yersinopine dehydrogenase: PADK2_25660.

[Other genes on the map]
  PADK2_03665: D-alanine--D-alanine ligase

[Modules complete in this genome]
  D-Arginine racemization, D-arginine => L-arginine (M00947)
  Hydroxyproline degradation, trans-4-hydroxy-L-proline => 2-oxoglutarate (M00948)
